One subsystem of AGORA2 Citrobacter freundii UCI 31, a genome-scale metabolic model of Citrobacter freundii UCI 31, version 2.01: 13 reactions and 14 genes.

reaction | equation | compartment | EC | gene rule | PMID
3,4-Dihydroxy-2-butanone-4-phosphate synthase | D-ribulose 5-phosphate(2-) => 3,4-dihydroxy-2-butanone 4-phosphate + Formate + proton | cytosol | 4.1.99.12 | g.212102.CDS.3376 and g.212102.CDS.2685 | -
riboflavin synthase | 4-(1-D-Ribitylamino)-5-aminouracil + 3,4-dihydroxy-2-butanone 4-phosphate => 6,7-Dimethyl-8-(1-D-ribityl)lumazine + 2 Water + hydrogenphosphate | cytosol | 2.5.1.9 | g.212102.CDS.315 | -
riboflavin synthase | 2 6,7-Dimethyl-8-(1-D-ribityl)lumazine => 4-(1-D-Ribitylamino)-5-aminouracil + Riboflavin | cytosol | 2.5.1.9 | g.212102.CDS.1321 | -
Riboflavin Kinase | ATP + Riboflavin => ADP + FMN + proton | cytosol | 2.7.1.26 | g.212102.CDS.38 and g.212102.CDS.38 | -
FMN Adenylyltransferase | ATP + FMN + proton => Flavin adenine dinucleotide oxidized + Diphosphate | cytosol | 2.7.7.2 | g.212102.CDS.38 and g.212102.CDS.38 | -
FMN reductase | FMN + proton + Nicotinamide adenine dinucleotide - reduced => Reduced FMN + Nicotinamide adenine dinucleotide | cytosol | 1.5.1.29 | g.212102.CDS.1607 | -
Ferroxidase | 4 Fe2+ + 4 proton + O2 => 4 Fe3+ + 2 Water | cytosol | 1.16.3.1 | g.212102.CDS.1133 or g.212102.CDS.4336 | -
GTP cyclohydrolase II | GTP + 3 Water => 2,5-Diamino-6-hydroxy-4-(5-phosphoribosylamino)-pyrimidine + Formate + 2 proton + Diphosphate | cytosol | 3.5.4.25 | g.212102.CDS.2685 | -
diaminohydroxyphosphoribosylaminopyrimidine deaminase | 2,5-Diamino-6-hydroxy-4-(5-phosphoribosylamino)-pyrimidine + Water + proton => 5-Amino-6-(5-phosphoribosylamino)uracil + Ammonium | cytosol | 3.5.4.26 | g.212102.CDS.928 and g.212102.CDS.928 | -
5-amino-6-(5-phosphoribosylamino)uracil reductase | 5-Amino-6-(5-phosphoribosylamino)uracil + proton + Nicotinamide adenine dinucleotide phosphate - reduced => 5-Amino-6-(5-phosphoribitylamino)uracil + Nicotinamide adenine dinucleotide phosphate | cytosol | 1.1.1.193 | g.212102.CDS.928 or g.212102.CDS.928 | -
pyrimidine phosphatase | 5-Amino-6-(5-phosphoribitylamino)uracil + Water => 4-(1-D-Ribitylamino)-5-aminouracil + hydrogenphosphate | cytosol | 3.1.3.- | - | -
GTP diphosphokinase | ATP + GTP => AMP + Guanosine 3-diphosphate 5-triphosphate + proton | cytosol | 2.7.6.5 | g.212102.CDS.3845 or g.212102.CDS.4260 | -
5-Nucleotidase (dTMP) | Water + NMN => hydrogenphosphate + N-Ribosylnicotinamide | cytosol | 3.1.3.35, 3.1.3.5, 3.1.3.89 | (g.212102.CDS.4690 or g.212102.CDS.796) or g.212102.CDS.251 | -

Subsystem: Vitamin B2 metabolism